One subsystem of output_orthofinder_from_UTI89 (PaulineGHG/aucomana), a genome-scale metabolic model of an organism or community that the file does not name: 4 reactions and 9 genes.

1. putative UTP--glucose-1-phosphate uridylyltransferase
   α-D-glucopyranose 1-phosphate + H+ + UTP <-> UDP-α-D-glucose + diphosphate  (cytosol)
   Genes: (ECIAI1_1256) or (ECIAI1_2116)

2. UDP-galactose-4-epimerase
   UDP-α-D-glucose <-> UDP-α-D-galactose  (cytosol)
   Genes: ECIAI1_2111 and ECIAI1_2117 and ECIAI1_0727

3. hypothetical protein
   stachyose + H2O -> raffinose + α-D-galactopyranose  (cytosol)
   Genes: (ECIAI1_1501) or (ECIAI1_4349)

4. galactokinase
   α-D-galactopyranose + ATP <-> H+ + α-D-galactose 1-phosphate + ADP  (cytosol)
   Genes: (ECIAI1_2120) or (ECIAI1_0725)

Subsystem: stachyose degradation